Glycerophospholipid metabolism in Saccharomyces cerevisiae S288C (part 1 of 2)
Subsystem of Model Exported from COBRA Toolbox (hongzhonglu/yeast_GEM_multi_omics_analysis), a genome-scale metabolic model of Saccharomyces cerevisiae S288C. It holds 192 reactions and 29 genes.

1. ethanolamine kinase (r_0368)
   ATP + ethanolamine → ADP + H+ + O-phosphoethanolamine  (cytoplasm)
   Genes: EKI1 [YDR147W] or CKI1 [YLR133W]

2. phosphoethanolamine cytidyltransferase (r_0885)
   CTP + H+ + O-phosphoethanolamine → CDP-ethanolamine + diphosphate  (cytoplasm)
   Genes: ECT1 [YGR007W]

3. glycerol-3-phosphate dehydrogenase (fad) (r_0490)
   FAD + glycerol 3-phosphate + H+ → dihydroxyacetone phosphate + FADH2  (cytoplasm)
   Genes: GUT2 [YIL155C]
   Note: model.S(606,384) curated (PR #222)

4. glycerol-3-phosphate dehydrogenase (NAD) (r_0491)
   dihydroxyacetone phosphate + H+ + NADH → glycerol 3-phosphate + NAD  (cytoplasm)
   Genes: GPD1 [YDL022W] or GPD2 [YOL059W]

5. glycerophosphodiester phosphodiesterase (glycerophosphocholine) (r_0497)
   H2O + sn-glycero-3-phosphocholine → choline + glycerol 3-phosphate + H+  (cytoplasm)
   Genes: GDE1 [YPL110C]

6. choline kinase (r_0273)
   ATP + choline → ADP + choline phosphate + H+  (cytoplasm)
   Genes: CKI1 [YLR133W]

7. acyl dhap reductase (16:0), ER membrane (r_2324)
   H+ + NADPH + acylglycerone phosphate (16:0) → NADP(+) + 1-acyl-sn-glycerol 3-phosphate (16:0)  (cytoplasm)
   Genes: AYR1 [YIL124W]

8. acyl dhap reductase (16:1), ER membrane (r_2325)
   H+ + NADPH + acylglycerone phosphate (16:1) → NADP(+) + 1-acyl-sn-glycerol 3-phosphate (16:1)  (cytoplasm)
   Genes: AYR1 [YIL124W]

9. acyl dhap reductase (18:0), ER membrane (r_2326)
   H+ + NADPH + acylglycerone phosphate (18:0) → NADP(+) + 1-acyl-sn-glycerol 3-phosphate (18:0)  (cytoplasm)
   Genes: AYR1 [YIL124W]

10. acyl dhap reductase (18:1), ER membrane (r_2327)
   H+ + NADPH + acylglycerone phosphate (18:1) → NADP(+) + 1-acyl-sn-glycerol 3-phosphate (18:1)  (cytoplasm)
   Genes: AYR1 [YIL124W]

11. acyl dhap reductase (16:0), lipid particle (r_2328)
   H+ + acylglycerone phosphate (16:0) + NADPH → 1-acyl-sn-glycerol 3-phosphate (16:0) + NADP(+)  (cytoplasm)
   Genes: AYR1 [YIL124W]

12. acyl dhap reductase (16:1), lipid particle (r_2329)
   H+ + acylglycerone phosphate (16:1) + NADPH → 1-acyl-sn-glycerol 3-phosphate (16:1) + NADP(+)  (cytoplasm)
   Genes: AYR1 [YIL124W]

13. acyl dhap reductase (18:0), lipid particle (r_2330)
   H+ + acylglycerone phosphate (18:0) + NADPH → 1-acyl-sn-glycerol 3-phosphate (18:0) + NADP(+)  (cytoplasm)
   Genes: AYR1 [YIL124W]

14. acyl dhap reductase (18:1), lipid particle (r_2331)
   H+ + acylglycerone phosphate (18:1) + NADPH → 1-acyl-sn-glycerol 3-phosphate (18:1) + NADP(+)  (cytoplasm)
   Genes: AYR1 [YIL124W]

15. CDP-diacylglycerol synthase (1-16:1, 2-18:1), mitochondrial membrane (r_2445)
   CTP + H+ + phosphatidate (1-16:1, 2-18:1) ⇌ diphosphate + CDP-diacylglycerol (1-16:1, 2-18:1)  (cytoplasm)
   Genes: CDS1 [YBR029C]

16. CL synthase (1-16:1, 2-18:1, 3-16:0, 4-16:1), mitochondrial membrane (r_2578)
   CDP-diacylglycerol (1-16:1, 2-18:1) + phosphatidylglycerol (1-16:0, 2-16:1) → 2 H+ + CMP + cardiolipin (1-16:1, 2-18:1, 3-16:0, 4-16:1)  (cytoplasm)
   Genes: CRD1 [YDL142C]
   Note: model.S(1588,1270) curated (PR #222)

17. CL synthase (1-16:1, 2-18:1, 3-16:1, 4-16:1), mitochondrial membrane (r_2579)
   CDP-diacylglycerol (1-16:1, 2-18:1) + phosphatidylglycerol (1-16:1, 2-16:1) → 2 H+ + CMP + cardiolipin (1-16:1, 2-18:1, 3-16:1, 4-16:1)  (cytoplasm)
   Genes: CRD1 [YDL142C]
   Note: model.S(1588,1271) curated (PR #222)

18. CL synthase (1-16:1, 2-18:1, 3-18:0, 4-16:1), mitochondrial membrane (r_2580)
   CDP-diacylglycerol (1-16:1, 2-18:1) + phosphatidylglycerol (1-18:0, 2-16:1) → 2 H+ + CMP + cardiolipin (1-16:1, 2-18:1, 3-18:0, 4-16:1)  (cytoplasm)
   Genes: CRD1 [YDL142C]
   Note: model.S(1588,1272) curated (PR #222)

19. CL synthase (1-16:1, 2-18:1, 3-18:1, 4-16:1), mitochondrial membrane (r_2581)
   CDP-diacylglycerol (1-16:1, 2-18:1) + phosphatidylglycerol (1-18:1, 2-16:1) → 2 H+ + CMP + cardiolipin (1-16:1, 2-18:1, 3-18:1, 4-16:1)  (cytoplasm)
   Genes: CRD1 [YDL142C]
   Note: model.S(1588,1273) curated (PR #222)

20. CL synthase (1-16:1, 2-18:1, 3-16:0, 4-18:1), mitochondrial membrane (r_2582)
   CDP-diacylglycerol (1-16:1, 2-18:1) + phosphatidylglycerol (1-16:0, 2-18:1) → 2 H+ + CMP + cardiolipin (1-16:1, 2-18:1, 3-16:0, 4-18:1)  (cytoplasm)
   Genes: CRD1 [YDL142C]
   Note: model.S(1588,1274) curated (PR #222)

21. CL synthase (1-16:1, 2-18:1, 3-16:1, 4-18:1), mitochondrial membrane (r_2583)
   CDP-diacylglycerol (1-16:1, 2-18:1) + phosphatidylglycerol (1-16:1, 2-18:1) → 2 H+ + CMP + cardiolipin (1-16:1, 2-18:1, 3-16:1, 4-18:1)  (cytoplasm)
   Genes: CRD1 [YDL142C]
   Note: model.S(1588,1275) curated (PR #222)

22. PS synthase (1-18:1, 2-16:1), ER membrane (r_2449)
   CDP-diacylglycerol (1-18:1, 2-16:1) + L-serine → 2 H+ + CMP + phosphatidyl-L-serine (1-18:1, 2-16:1)  (cytoplasm)
   Genes: CHO1 [YER026C]
   Note: model.S(1281,1141) curated (PR #222)

23. PS synthase (1-16:1, 2-18:1), ER membrane (r_2451)
   CDP-diacylglycerol (1-16:1, 2-18:1) + L-serine → 2 H+ + CMP + phosphatidyl-L-serine (1-16:1, 2-18:1)  (cytoplasm)
   Genes: CHO1 [YER026C]
   Note: model.S(1281,1143) curated (PR #222)

24. lysoPI acyltransferase (1-18:0, 2-16:1), ER membrane (r_2462)
   stearoyl-CoA + sn-2-acyl-1-lysophosphatidylinositol (16:1) ⇌ coenzyme A + 1-phosphatidyl-1D-myo-inositol (1-18:0, 2-16:1)  (cytoplasm)
   Genes: CST26 [YBR042C]

25. lysoPI acyltransferase (1-18:0, 2-18:1), ER membrane (r_2463)
   stearoyl-CoA + sn-2-acyl-1-lysophosphatidylinositol (18:1) ⇌ coenzyme A + 1-phosphatidyl-1D-myo-inositol (1-18:0, 2-18:1)  (cytoplasm)
   Genes: CST26 [YBR042C]

26. PS decarboxylase (1-16:0, 2-16:1), Golgi membrane (r_2472)
   phosphatidyl-L-serine (1-16:0, 2-16:1) → carbon dioxide + phosphatidylethanolamine (1-16:0, 2-16:1)  (cytoplasm)
   Genes: PSD2 [YGR170W]
   Note: model.S(1640,1164) curated (PR #222)

27. PS decarboxylase (1-16:1, 2-16:1), Golgi membrane (r_2473)
   phosphatidyl-L-serine (1-16:1, 2-16:1) → carbon dioxide + phosphatidylethanolamine (1-16:1, 2-16:1)  (cytoplasm)
   Genes: PSD2 [YGR170W]
   Note: model.S(1640,1165) curated (PR #222)

28. PS decarboxylase (1-18:0, 2-16:1), Golgi membrane (r_2474)
   phosphatidyl-L-serine (1-18:0, 2-16:1) → carbon dioxide + phosphatidylethanolamine (1-18:0, 2-16:1)  (cytoplasm)
   Genes: PSD2 [YGR170W]
   Note: model.S(1640,1166) curated (PR #222)

29. PS decarboxylase (1-18:1, 2-16:1), Golgi membrane (r_2475)
   phosphatidyl-L-serine (1-18:1, 2-16:1) → carbon dioxide + phosphatidylethanolamine (1-18:1, 2-16:1)  (cytoplasm)
   Genes: PSD2 [YGR170W]
   Note: model.S(1640,1167) curated (PR #222)

30. PS decarboxylase (1-16:0, 2-18:1), Golgi membrane (r_2476)
   phosphatidyl-L-serine (1-16:0, 2-18:1) → carbon dioxide + phosphatidylethanolamine (1-16:0, 2-18:1)  (cytoplasm)
   Genes: PSD2 [YGR170W]
   Note: model.S(1640,1168) curated (PR #222)

31. PS decarboxylase (1-16:1, 2-18:1), Golgi membrane (r_2477)
   phosphatidyl-L-serine (1-16:1, 2-18:1) → carbon dioxide + phosphatidylethanolamine (1-16:1, 2-18:1)  (cytoplasm)
   Genes: PSD2 [YGR170W]
   Note: model.S(1640,1169) curated (PR #222)

32. PS decarboxylase (1-18:0, 2-18:1), Golgi membrane (r_2478)
   phosphatidyl-L-serine (1-18:0, 2-18:1) → carbon dioxide + phosphatidylethanolamine (1-18:0, 2-18:1)  (cytoplasm)
   Genes: PSD2 [YGR170W]
   Note: model.S(1640,1170) curated (PR #222)

33. PS decarboxylase (1-18:1, 2-18:1), Golgi membrane (r_2479)
   phosphatidyl-L-serine (1-18:1, 2-18:1) → carbon dioxide + phosphatidylethanolamine (1-18:1, 2-18:1)  (cytoplasm)
   Genes: PSD2 [YGR170W]
   Note: model.S(1640,1171) curated (PR #222)

34. PS decarboxylase (1-16:0, 2-16:1), vacuolar membrane (r_2480)
   phosphatidyl-L-serine (1-16:0, 2-16:1) → carbon dioxide + phosphatidylethanolamine (1-16:0, 2-16:1)  (cytoplasm)
   Genes: PSD2 [YGR170W]
   Note: model.S(1658,1172) curated (PR #222)

35. PS decarboxylase (1-16:1, 2-16:1), vacuolar membrane (r_2481)
   phosphatidyl-L-serine (1-16:1, 2-16:1) → carbon dioxide + phosphatidylethanolamine (1-16:1, 2-16:1)  (cytoplasm)
   Genes: PSD2 [YGR170W]
   Note: model.S(1658,1173) curated (PR #222)

36. PS decarboxylase (1-18:0, 2-16:1), vacuolar membrane (r_2482)
   phosphatidyl-L-serine (1-18:0, 2-16:1) → carbon dioxide + phosphatidylethanolamine (1-18:0, 2-16:1)  (cytoplasm)
   Genes: PSD2 [YGR170W]
   Note: model.S(1658,1174) curated (PR #222)

37. PS decarboxylase (1-18:1, 2-16:1), vacuolar membrane (r_2483)
   phosphatidyl-L-serine (1-18:1, 2-16:1) → carbon dioxide + phosphatidylethanolamine (1-18:1, 2-16:1)  (cytoplasm)
   Genes: PSD2 [YGR170W]
   Note: model.S(1658,1175) curated (PR #222)

38. PS decarboxylase (1-16:0, 2-18:1), vacuolar membrane (r_2484)
   phosphatidyl-L-serine (1-16:0, 2-18:1) → carbon dioxide + phosphatidylethanolamine (1-16:0, 2-18:1)  (cytoplasm)
   Genes: PSD2 [YGR170W]
   Note: model.S(1658,1176) curated (PR #222)

39. PS decarboxylase (1-16:1, 2-18:1), vacuolar membrane (r_2485)
   phosphatidyl-L-serine (1-16:1, 2-18:1) → carbon dioxide + phosphatidylethanolamine (1-16:1, 2-18:1)  (cytoplasm)
   Genes: PSD2 [YGR170W]
   Note: model.S(1658,1177) curated (PR #222)

40. PS decarboxylase (1-18:0, 2-18:1), vacuolar membrane (r_2486)
   phosphatidyl-L-serine (1-18:0, 2-18:1) → carbon dioxide + phosphatidylethanolamine (1-18:0, 2-18:1)  (cytoplasm)
   Genes: PSD2 [YGR170W]
   Note: model.S(1658,1178) curated (PR #222)

41. PS decarboxylase (1-18:1, 2-18:1), vacuolar membrane (r_2487)
   phosphatidyl-L-serine (1-18:1, 2-18:1) → carbon dioxide + phosphatidylethanolamine (1-18:1, 2-18:1)  (cytoplasm)
   Genes: PSD2 [YGR170W]
   Note: model.S(1658,1179) curated (PR #222)

42. DAG kinase (1-16:0, 2-16:1), ER membrane (r_2512)
   H+ + diglyceride (1-16:0, 2-16:1) + CTP → phosphatidate (1-16:0, 2-16:1) + CDP  (cytoplasm)
   Genes: DGK1 [YOR311C]
   Note: model.S(1281,1204) curated (PR #222)

43. CDP-diacylglycerol synthase (1-16:0, 2-16:1), ER membrane (r_2432)
   H+ + phosphatidate (1-16:0, 2-16:1) + CTP ⇌ diphosphate + CDP-diacylglycerol (1-16:0, 2-16:1)  (cytoplasm)
   Genes: CDS1 [YBR029C]

44. PS synthase (1-16:0, 2-16:1), ER membrane (r_2446)
   CDP-diacylglycerol (1-16:0, 2-16:1) + L-serine → 2 H+ + CMP + phosphatidyl-L-serine (1-16:0, 2-16:1)  (cytoplasm)
   Genes: CHO1 [YER026C]
   Note: model.S(1281,1138) curated (PR #222)

45. DAG kinase (1-16:1, 2-16:1), ER membrane (r_2513)
   H+ + diglyceride (1-16:1, 2-16:1) + CTP → phosphatidate (1-16:1, 2-16:1) + CDP  (cytoplasm)
   Genes: DGK1 [YOR311C]
   Note: model.S(1281,1205) curated (PR #222)

46. CDP-diacylglycerol synthase (1-16:1, 2-16:1), ER membrane (r_2433)
   H+ + phosphatidate (1-16:1, 2-16:1) + CTP ⇌ diphosphate + CDP-diacylglycerol (1-16:1, 2-16:1)  (cytoplasm)
   Genes: CDS1 [YBR029C]

47. PS synthase (1-16:1, 2-16:1), ER membrane (r_2447)
   CDP-diacylglycerol (1-16:1, 2-16:1) + L-serine → 2 H+ + CMP + phosphatidyl-L-serine (1-16:1, 2-16:1)  (cytoplasm)
   Genes: CHO1 [YER026C]
   Note: model.S(1281,1139) curated (PR #222)

48. DAG kinase (1-18:0, 2-16:1), ER membrane (r_2514)
   H+ + diglyceride (1-18:0, 2-16:1) + CTP → phosphatidate (1-18:0, 2-16:1) + CDP  (cytoplasm)
   Genes: DGK1 [YOR311C]
   Note: model.S(1281,1206) curated (PR #222)

49. CDP-diacylglycerol synthase (1-18:0, 2-16:1), ER membrane (r_2434)
   H+ + phosphatidate (1-18:0, 2-16:1) + CTP ⇌ diphosphate + CDP-diacylglycerol (1-18:0, 2-16:1)  (cytoplasm)
   Genes: CDS1 [YBR029C]

50. PS synthase (1-18:0, 2-16:1), ER membrane (r_2448)
   CDP-diacylglycerol (1-18:0, 2-16:1) + L-serine → 2 H+ + CMP + phosphatidyl-L-serine (1-18:0, 2-16:1)  (cytoplasm)
   Genes: CHO1 [YER026C]
   Note: model.S(1281,1140) curated (PR #222)

51. DAG kinase (1-18:1, 2-16:1), ER membrane (r_2515)
   H+ + diglyceride (1-18:1, 2-16:1) + CTP → phosphatidate (1-18:1, 2-16:1) + CDP  (cytoplasm)
   Genes: DGK1 [YOR311C]
   Note: model.S(1281,1207) curated (PR #222)

52. DAG kinase (1-16:0, 2-18:1), ER membrane (r_2516)
   H+ + diglyceride (1-16:0, 2-18:1) + CTP → phosphatidate (1-16:0, 2-18:1) + CDP  (cytoplasm)
   Genes: DGK1 [YOR311C]
   Note: model.S(1281,1208) curated (PR #222)

53. CDP-diacylglycerol synthase (1-16:0, 2-18:1), ER membrane (r_2436)
   H+ + phosphatidate (1-16:0, 2-18:1) + CTP ⇌ diphosphate + CDP-diacylglycerol (1-16:0, 2-18:1)  (cytoplasm)
   Genes: CDS1 [YBR029C]

54. PS synthase (1-16:0, 2-18:1), ER membrane (r_2450)
   CDP-diacylglycerol (1-16:0, 2-18:1) + L-serine → 2 H+ + CMP + phosphatidyl-L-serine (1-16:0, 2-18:1)  (cytoplasm)
   Genes: CHO1 [YER026C]
   Note: model.S(1281,1142) curated (PR #222)

55. DAG kinase (1-16:1, 2-18:1), ER membrane (r_2517)
   H+ + diglyceride (1-16:1, 2-18:1) + CTP → phosphatidate (1-16:1, 2-18:1) + CDP  (cytoplasm)
   Genes: DGK1 [YOR311C]
   Note: model.S(1281,1209) curated (PR #222)

56. DAG kinase (1-18:0, 2-18:1), ER membrane (r_2518)
   H+ + diglyceride (1-18:0, 2-18:1) + CTP → phosphatidate (1-18:0, 2-18:1) + CDP  (cytoplasm)
   Genes: DGK1 [YOR311C]
   Note: model.S(1281,1210) curated (PR #222)

57. CDP-diacylglycerol synthase (1-18:0, 2-18:1), ER membrane (r_2438)
   H+ + phosphatidate (1-18:0, 2-18:1) + CTP ⇌ diphosphate + CDP-diacylglycerol (1-18:0, 2-18:1)  (cytoplasm)
   Genes: CDS1 [YBR029C]

58. PS synthase (1-18:0, 2-18:1), ER membrane (r_2452)
   CDP-diacylglycerol (1-18:0, 2-18:1) + L-serine → 2 H+ + CMP + phosphatidyl-L-serine (1-18:0, 2-18:1)  (cytoplasm)
   Genes: CHO1 [YER026C]
   Note: model.S(1281,1144) curated (PR #222)

59. DAG kinase (1-18:1, 2-18:1), ER membrane (r_2519)
   H+ + diglyceride (1-18:1, 2-18:1) + CTP → phosphatidate (1-18:1, 2-18:1) + CDP  (cytoplasm)
   Genes: DGK1 [YOR311C]
   Note: model.S(1281,1211) curated (PR #222)

60. CDP-diacylglycerol synthase (1-18:1, 2-18:1), ER membrane (r_2439)
   H+ + phosphatidate (1-18:1, 2-18:1) + CTP ⇌ diphosphate + CDP-diacylglycerol (1-18:1, 2-18:1)  (cytoplasm)
   Genes: CDS1 [YBR029C]

61. PS synthase (1-18:1, 2-18:1), ER membrane (r_2453)
   CDP-diacylglycerol (1-18:1, 2-18:1) + L-serine → 2 H+ + CMP + phosphatidyl-L-serine (1-18:1, 2-18:1)  (cytoplasm)
   Genes: CHO1 [YER026C]
   Note: model.S(1281,1145) curated (PR #222)

62. ethanolaminephosphotransferase (1-16:0, 2-16:1), ER membrane (r_2520)
   diglyceride (1-16:0, 2-16:1) + CDP-ethanolamine → H+ + CMP + phosphatidylethanolamine (1-16:0, 2-16:1)  (cytoplasm)
   Genes: EPT1 [YHR123W]

63. PE methyltransferase (1-16:0, 2-16:1), ER membrane (r_2488)
   phosphatidylethanolamine (1-16:0, 2-16:1) + S-adenosyl-L-methionine → H+ + S-adenosyl-L-homocysteine + phosphatidyl-N-methylethanolamine (1-16:0, 2-16:1)  (cytoplasm)
   Genes: CHO2 [YGR157W] or OPI3 [YJR073C]

64. phosphatidyl-N-methylethanolamine methyltransferase (1-16:0, 2-16:1), ER membrane (r_2496)
   S-adenosyl-L-methionine + phosphatidyl-N-methylethanolamine (1-16:0, 2-16:1) → H+ + S-adenosyl-L-homocysteine + phosphatidyl-N,N-dimethylethanolamine (1-16:0, 2-16:1)  (cytoplasm)
   Genes: OPI3 [YJR073C]

65. phosphatidyl-N,N-dimethylethanolamine methyltransferase (1-16:0, 2-16:1), ER membrane (r_2504)
   S-adenosyl-L-methionine + phosphatidyl-N,N-dimethylethanolamine (1-16:0, 2-16:1) → H+ + S-adenosyl-L-homocysteine + phosphatidylcholine (1-16:0, 2-16:1)  (cytoplasm)
   Genes: OPI3 [YJR073C]

66. ethanolaminephosphotransferase (1-16:1, 2-16:1), ER membrane (r_2521)
   diglyceride (1-16:1, 2-16:1) + CDP-ethanolamine → H+ + CMP + phosphatidylethanolamine (1-16:1, 2-16:1)  (cytoplasm)
   Genes: EPT1 [YHR123W]

67. PE methyltransferase (1-16:1, 2-16:1), ER membrane (r_2489)
   S-adenosyl-L-methionine + phosphatidylethanolamine (1-16:1, 2-16:1) → H+ + S-adenosyl-L-homocysteine + phosphatidyl-N-methylethanolamine (1-16:1, 2-16:1)  (cytoplasm)
   Genes: CHO2 [YGR157W] or OPI3 [YJR073C]

68. phosphatidyl-N-methylethanolamine methyltransferase (1-16:1, 2-16:1), ER membrane (r_2497)
   S-adenosyl-L-methionine + phosphatidyl-N-methylethanolamine (1-16:1, 2-16:1) → H+ + S-adenosyl-L-homocysteine + phosphatidyl-N,N-dimethylethanolamine (1-16:1, 2-16:1)  (cytoplasm)
   Genes: OPI3 [YJR073C]

69. phosphatidyl-N,N-dimethylethanolamine methyltransferase (1-16:1, 2-16:1), ER membrane (r_2505)
   S-adenosyl-L-methionine + phosphatidyl-N,N-dimethylethanolamine (1-16:1, 2-16:1) → H+ + S-adenosyl-L-homocysteine + phosphatidylcholine (1-16:1, 2-16:1)  (cytoplasm)
   Genes: OPI3 [YJR073C]

70. ethanolaminephosphotransferase (1-18:0, 2-16:1), ER membrane (r_2522)
   diglyceride (1-18:0, 2-16:1) + CDP-ethanolamine → H+ + CMP + phosphatidylethanolamine (1-18:0, 2-16:1)  (cytoplasm)
   Genes: EPT1 [YHR123W]

71. PE methyltransferase (1-18:0, 2-16:1), ER membrane (r_2490)
   S-adenosyl-L-methionine + phosphatidylethanolamine (1-18:0, 2-16:1) → H+ + S-adenosyl-L-homocysteine + phosphatidyl-N-methylethanolamine (1-18:0, 2-16:1)  (cytoplasm)
   Genes: CHO2 [YGR157W] or OPI3 [YJR073C]

72. phosphatidyl-N-methylethanolamine methyltransferase (1-18:0, 2-16:1), ER membrane (r_2498)
   S-adenosyl-L-methionine + phosphatidyl-N-methylethanolamine (1-18:0, 2-16:1) → H+ + S-adenosyl-L-homocysteine + phosphatidyl-N,N-dimethylethanolamine (1-18:0, 2-16:1)  (cytoplasm)
   Genes: OPI3 [YJR073C]

73. phosphatidyl-N,N-dimethylethanolamine methyltransferase (1-18:0, 2-16:1), ER membrane (r_2506)
   S-adenosyl-L-methionine + phosphatidyl-N,N-dimethylethanolamine (1-18:0, 2-16:1) → H+ + S-adenosyl-L-homocysteine + phosphatidylcholine (1-18:0, 2-16:1)  (cytoplasm)
   Genes: OPI3 [YJR073C]

74. ethanolaminephosphotransferase (1-18:1, 2-16:1), ER membrane (r_2523)
   diglyceride (1-18:1, 2-16:1) + CDP-ethanolamine → H+ + CMP + phosphatidylethanolamine (1-18:1, 2-16:1)  (cytoplasm)
   Genes: EPT1 [YHR123W]

75. PE methyltransferase (1-18:1, 2-16:1), ER membrane (r_2491)
   S-adenosyl-L-methionine + phosphatidylethanolamine (1-18:1, 2-16:1) → H+ + S-adenosyl-L-homocysteine + phosphatidyl-N-methylethanolamine (1-18:1, 2-16:1)  (cytoplasm)
   Genes: CHO2 [YGR157W] or OPI3 [YJR073C]

76. phosphatidyl-N-methylethanolamine methyltransferase (1-18:1, 2-16:1), ER membrane (r_2499)
   S-adenosyl-L-methionine + phosphatidyl-N-methylethanolamine (1-18:1, 2-16:1) → H+ + S-adenosyl-L-homocysteine + phosphatidyl-N,N-dimethylethanolamine (1-18:1, 2-16:1)  (cytoplasm)
   Genes: OPI3 [YJR073C]

77. phosphatidyl-N,N-dimethylethanolamine methyltransferase (1-18:1, 2-16:1), ER membrane (r_2507)
   S-adenosyl-L-methionine + phosphatidyl-N,N-dimethylethanolamine (1-18:1, 2-16:1) → H+ + S-adenosyl-L-homocysteine + phosphatidylcholine (1-18:1, 2-16:1)  (cytoplasm)
   Genes: OPI3 [YJR073C]

78. ethanolaminephosphotransferase (1-16:0, 2-18:1), ER membrane (r_2524)
   diglyceride (1-16:0, 2-18:1) + CDP-ethanolamine → H+ + CMP + phosphatidylethanolamine (1-16:0, 2-18:1)  (cytoplasm)
   Genes: EPT1 [YHR123W]

79. PE methyltransferase (1-16:0, 2-18:1), ER membrane (r_2492)
   S-adenosyl-L-methionine + phosphatidylethanolamine (1-16:0, 2-18:1) → H+ + S-adenosyl-L-homocysteine + phosphatidyl-N-methylethanolamine (1-16:0, 2-18:1)  (cytoplasm)
   Genes: CHO2 [YGR157W] or OPI3 [YJR073C]

80. phosphatidyl-N-methylethanolamine methyltransferase (1-16:0, 2-18:1), ER membrane (r_2500)
   S-adenosyl-L-methionine + phosphatidyl-N-methylethanolamine (1-16:0, 2-18:1) → H+ + S-adenosyl-L-homocysteine + phosphatidyl-N,N-dimethylethanolamine (1-16:0, 2-18:1)  (cytoplasm)
   Genes: OPI3 [YJR073C]

81. phosphatidyl-N,N-dimethylethanolamine methyltransferase (1-16:0, 2-18:1), ER membrane (r_2508)
   S-adenosyl-L-methionine + phosphatidyl-N,N-dimethylethanolamine (1-16:0, 2-18:1) → H+ + S-adenosyl-L-homocysteine + phosphatidylcholine (1-16:0, 2-18:1)  (cytoplasm)
   Genes: OPI3 [YJR073C]

82. ethanolaminephosphotransferase (1-16:1, 2-18:1), ER membrane (r_2525)
   diglyceride (1-16:1, 2-18:1) + CDP-ethanolamine → H+ + CMP + phosphatidylethanolamine (1-16:1, 2-18:1)  (cytoplasm)
   Genes: EPT1 [YHR123W]

83. PE methyltransferase (1-16:1, 2-18:1), ER membrane (r_2493)
   S-adenosyl-L-methionine + phosphatidylethanolamine (1-16:1, 2-18:1) → H+ + S-adenosyl-L-homocysteine + phosphatidyl-N-methylethanolamine (1-16:1, 2-18:1)  (cytoplasm)
   Genes: CHO2 [YGR157W] or OPI3 [YJR073C]

84. phosphatidyl-N-methylethanolamine methyltransferase (1-16:1, 2-18:1), ER membrane (r_2501)
   S-adenosyl-L-methionine + phosphatidyl-N-methylethanolamine (1-16:1, 2-18:1) → H+ + S-adenosyl-L-homocysteine + phosphatidyl-N,N-dimethylethanolamine (1-16:1, 2-18:1)  (cytoplasm)
   Genes: OPI3 [YJR073C]

85. phosphatidyl-N,N-dimethylethanolamine methyltransferase (1-16:1, 2-18:1), ER membrane (r_2509)
   S-adenosyl-L-methionine + phosphatidyl-N,N-dimethylethanolamine (1-16:1, 2-18:1) → H+ + S-adenosyl-L-homocysteine + phosphatidylcholine (1-16:1, 2-18:1)  (cytoplasm)
   Genes: OPI3 [YJR073C]

86. ethanolaminephosphotransferase (1-18:0, 2-18:1), ER membrane (r_2526)
   diglyceride (1-18:0, 2-18:1) + CDP-ethanolamine → H+ + CMP + phosphatidylethanolamine (1-18:0, 2-18:1)  (cytoplasm)
   Genes: EPT1 [YHR123W]

87. PE methyltransferase (1-18:0, 2-18:1), ER membrane (r_2494)
   S-adenosyl-L-methionine + phosphatidylethanolamine (1-18:0, 2-18:1) → H+ + S-adenosyl-L-homocysteine + phosphatidyl-N-methylethanolamine (1-18:0, 2-18:1)  (cytoplasm)
   Genes: CHO2 [YGR157W] or OPI3 [YJR073C]

88. phosphatidyl-N-methylethanolamine methyltransferase (1-18:0, 2-18:1), ER membrane (r_2502)
   S-adenosyl-L-methionine + phosphatidyl-N-methylethanolamine (1-18:0, 2-18:1) → H+ + S-adenosyl-L-homocysteine + phosphatidyl-N,N-dimethylethanolamine (1-18:0, 2-18:1)  (cytoplasm)
   Genes: OPI3 [YJR073C]

89. phosphatidyl-N,N-dimethylethanolamine methyltransferase (1-18:0, 2-18:1), ER membrane (r_2510)
   S-adenosyl-L-methionine + phosphatidyl-N,N-dimethylethanolamine (1-18:0, 2-18:1) → H+ + S-adenosyl-L-homocysteine + phosphatidylcholine (1-18:0, 2-18:1)  (cytoplasm)
   Genes: OPI3 [YJR073C]

90. ethanolaminephosphotransferase (1-18:1, 2-18:1), ER membrane (r_2527)
   diglyceride (1-18:1, 2-18:1) + CDP-ethanolamine → H+ + CMP + phosphatidylethanolamine (1-18:1, 2-18:1)  (cytoplasm)
   Genes: EPT1 [YHR123W]

91. PE methyltransferase (1-18:1, 2-18:1), ER membrane (r_2495)
   S-adenosyl-L-methionine + phosphatidylethanolamine (1-18:1, 2-18:1) → H+ + S-adenosyl-L-homocysteine + phosphatidyl-N-methylethanolamine (1-18:1, 2-18:1)  (cytoplasm)
   Genes: CHO2 [YGR157W] or OPI3 [YJR073C]

92. phosphatidyl-N-methylethanolamine methyltransferase (1-18:1, 2-18:1), ER membrane (r_2503)
   S-adenosyl-L-methionine + phosphatidyl-N-methylethanolamine (1-18:1, 2-18:1) → H+ + S-adenosyl-L-homocysteine + phosphatidyl-N,N-dimethylethanolamine (1-18:1, 2-18:1)  (cytoplasm)
   Genes: OPI3 [YJR073C]

93. phosphatidyl-N,N-dimethylethanolamine methyltransferase (1-18:1, 2-18:1), ER membrane (r_2511)
   S-adenosyl-L-methionine + phosphatidyl-N,N-dimethylethanolamine (1-18:1, 2-18:1) → H+ + S-adenosyl-L-homocysteine + phosphatidylcholine (1-18:1, 2-18:1)  (cytoplasm)
   Genes: OPI3 [YJR073C]

94. cholinephosphotransferase (1-16:0, 2-16:1), ER membrane (r_2528)
   diglyceride (1-16:0, 2-16:1) + CDP-choline → H+ + CMP + phosphatidylcholine (1-16:0, 2-16:1)  (cytoplasm)
   Genes: EPT1 [YHR123W] or CPT1 [YNL130C]

95. cholinephosphotransferase (1-16:1, 2-16:1), ER membrane (r_2529)
   diglyceride (1-16:1, 2-16:1) + CDP-choline → H+ + CMP + phosphatidylcholine (1-16:1, 2-16:1)  (cytoplasm)
   Genes: EPT1 [YHR123W] or CPT1 [YNL130C]

96. cholinephosphotransferase (1-18:0, 2-16:1), ER membrane (r_2530)
   diglyceride (1-18:0, 2-16:1) + CDP-choline → H+ + CMP + phosphatidylcholine (1-18:0, 2-16:1)  (cytoplasm)
   Genes: EPT1 [YHR123W] or CPT1 [YNL130C]

97. cholinephosphotransferase (1-18:1, 2-16:1), ER membrane (r_2531)
   diglyceride (1-18:1, 2-16:1) + CDP-choline → H+ + CMP + phosphatidylcholine (1-18:1, 2-16:1)  (cytoplasm)
   Genes: EPT1 [YHR123W] or CPT1 [YNL130C]

98. cholinephosphotransferase (1-16:0, 2-18:1), ER membrane (r_2532)
   diglyceride (1-16:0, 2-18:1) + CDP-choline → H+ + CMP + phosphatidylcholine (1-16:0, 2-18:1)  (cytoplasm)
   Genes: EPT1 [YHR123W] or CPT1 [YNL130C]

99. cholinephosphotransferase (1-16:1, 2-18:1), ER membrane (r_2533)
   diglyceride (1-16:1, 2-18:1) + CDP-choline → H+ + CMP + phosphatidylcholine (1-16:1, 2-18:1)  (cytoplasm)
   Genes: EPT1 [YHR123W] or CPT1 [YNL130C]